One subsystem of Path2Models BMID000000141988, a genome-scale metabolic model of Variovorax paradoxus (strain EPS): 20 reactions and 45 genes.
The model assigns no subsystems; reactions are grouped by the KEGG pathway of their KEGG reaction, so a group may be only a fragment of its pathway. Arrows are two-way because the pipeline did not curate directions.

- H2O + dioxygen + 4-Imidazolone-5-propanoate <=> hydrogen peroxide + hydantoin-5-propionate in the intracellular. 4-imidazolone-5-propanoate:oxygen oxidoreductase (EC 1.14.13.-, 1.17.3.2), encoded by Varpa_4372. KEGG R00069.
- H(+) + H2O + 4-Imidazolone-5-propanoate <=> H(+) + N-formimidoyl-L-glutamate(1-) in the intracellular. 4-imidazolone-5-propanoate amidohydrolase (EC 3.5.2.7), encoded by Varpa_0190 or MetaCyc_GHGJ_196_MONOMER. KEGG R02288.
- H2O + N-formimidoyl-L-glutamate(1-) <=> N-formyl-L-glutamate(2-) + NH4(+) in the intracellular. N-Formimino-L-glutamate iminohydrolase (EC 3.5.3.13), encoded by Varpa_0191 or MetaCyc_GHGJ_197_MONOMER. KEGG R02286.
- formate + L-glutamate <=> N-formyl-L-glutamate(2-) + H2O in the intracellular. N-Formyl-L-glutamate amidohydrolase (EC 3.5.1.68), encoded by Varpa_0192 or MetaCyc_GHGJ_198_MONOMER. KEGG R00525.
- NH4(+) + trans-urocanate <=> L-histidine zwitterion in the intracellular. L-histidine ammonia-lyase (urocanate-forming) (EC 4.3.1.3), encoded by Varpa_0183 or MetaCyc_GHGJ_189_MONOMER. KEGG R01168.
- H2O + L-histidinal + NAD(+) <=> 2 H(+) + NADH(2-) + L-histidine zwitterion in the intracellular. L-histidinal:NAD+ oxidoreductase (EC 1.1.1.23), encoded by Varpa_1251 or MetaCyc_GHGJ_1263_MONOMER. KEGG R01163.
- 2 H(+) + NADH(2-) + imidazole-4-acetate <=> imidazole-4-acetaldehyde + H2O + NAD(+) in the intracellular. Imidazole acetaldehyde:NAD+ oxidoreductase (EC 1.2.1.3), encoded by Varpa_0324 or Varpa_0617 or Varpa_1084 or Varpa_1112 or Varpa_1738 or Varpa_1905 or Varpa_2524 or Varpa_4339. KEGG R04065.
- H(+) + NADH(2-) + L-histidinal <=> L-histidinol(1+) + NAD(+) in the intracellular. L-Histidinol:NAD+ oxidoreductase (EC 1.1.1.23), encoded by Varpa_1251 or MetaCyc_GHGJ_1263_MONOMER. KEGG R03012.
- L-histidinol(1+) + phosphate <=> L-histidinol phosphate(1-) + H2O in the intracellular. L-Histidinol-phosphate phosphohydrolase (EC 3.1.3.15), encoded by MetaCyc_GHGJ_1056_MONOMER or MetaCyc_GHGJ_5448_MONOMER. KEGG R03013.
- 3-(imidazol-4-yl)-2-oxopropyl phosphate(2-) + L-glutamate <=> L-histidinol phosphate(1-) + 2-oxoglutarate in the intracellular. 5-Amino-2-oxopentanoate:2-oxoglutarate aminotransferase (EC 2.6.1.9), encoded by Varpa_0472 or Varpa_1255 or Varpa_1635 or Varpa_3367 or MetaCyc_GHGJ_478_MONOMER or MetaCyc_GHGJ_1267_MONOMER or MetaCyc_GHGJ_1648_MONOMER. KEGG R03243.
- H(+) + H2O + 4-oxoglutaramate <=> H(+) + NH4(+) + 2-oxoglutarate in the intracellular. R00270, no gene assigned. KEGG R00270.
- H2O + N-formimidoyl-L-glutamate(1-) <=> formamide + L-glutamate in the intracellular. N-Formimino-L-glutamate formiminohydrolase (EC 3.5.3.8), encoded by MetaCyc_GHGJ_5530_MONOMER. KEGG R02285.
- H(+) + D-erythro-1-(imidazol-4-yl)glycerol 3-phosphate(2-) + 5-amino-1-(5-phospho-D-ribosyl)imidazole-4-carboxamide(2-) + L-glutamate <=> 5-[(5-phospho-1-deoxy-D-ribulos-1-ylimino)methylamino]-1-(5-phospho-D-ribosyl)imidazole-4-carboxamide + L-glutamine zwitterion in the intracellular. R04558 (EC 2.4.2.-, 4.1.3.-), encoded by Varpa_1263 or Varpa_1257 or MetaCyc_GHGJ_1275_MONOMER. KEGG R04558.
- 1-(5-phospho-D-ribosyl)-5-[(5-phospho-D-ribosylamino)methylideneamino]imidazole-4-carboxamide(4-) <=> 5-[(5-phospho-1-deoxy-D-ribulos-1-ylimino)methylamino]-1-(5-phospho-D-ribosyl)imidazole-4-carboxamide in the intracellular. N-(5'-Phospho-D-ribosylformimino)-5-amino-1- (5''-phospho-D-ribosyl)-4-imidazolecarboxamide ketol-isomerase (EC 5.3.1.16), encoded by Varpa_1258 or MetaCyc_GHGJ_1270_MONOMER. KEGG R04640.
- H(+) + 4-Imidazolone-5-propanoate <=> H(+) + H2O + trans-urocanate in the intracellular. 4,5-Dihydro-4-oxo-5-imidazolepropanoate hydro-lyase (EC 4.2.1.49), encoded by Varpa_0184 or MetaCyc_GHGJ_190_MONOMER. KEGG R02914.
- ATP + 5-phosphoribosyl diphosphate <=> diphosphate(3-) + 1-(5-phospho-D-ribosyl)-ATP in the intracellular. 1-(5-phospho-D-ribosyl)-ATP:diphosphate phospho-alpha-D-ribosyl-transferase (EC 2.4.2.17), encoded by Varpa_1250 or Varpa_3693 or MetaCyc_GHGJ_1262_MONOMER. KEGG R01071.
- H(+) + diphosphate(3-) + 1-(5-phosphoribosyl)-5'-AMP <=> 1-(5-phospho-D-ribosyl)-ATP + H2O in the intracellular. Phosphoribosyl-ATP pyrophosphohydrolase (EC 3.6.1.31), encoded by Varpa_1265 or MetaCyc_GHGJ_1277_MONOMER. KEGG R04035.
- 3-(imidazol-4-yl)-2-oxopropyl phosphate(2-) + H2O <=> D-erythro-1-(imidazol-4-yl)glycerol 3-phosphate(2-) in the intracellular. D-erythro-1-(Imidazol-4-yl)glycerol 3-phosphate hydro-lyase (EC 4.2.1.19), encoded by Varpa_1256 or MetaCyc_GHGJ_1268_MONOMER. KEGG R03457.
- 1-(5-phospho-D-ribosyl)-5-[(5-phospho-D-ribosylamino)methylideneamino]imidazole-4-carboxamide(4-) <=> 1-(5-phosphoribosyl)-5'-AMP + H2O in the intracellular. 1-(5-phospho-D-ribosyl)-AMP 1,6-hydrolase (EC 3.5.4.19), encoded by Varpa_1264 or MetaCyc_GHGJ_1276_MONOMER. KEGG R04037.
- H(+) + H2O + 4-Imidazolone-5-propanoate <=> H(+) + formyl-isoglutamine in the intracellular. R04282, no gene assigned. KEGG R04282.

Subsystem: Histidine metabolism